Lactobacillus rhamnosus DSM 14870 (Tjmoutinho/Lactobacillus): Reactions with no subsystem (part 2 of 2)
Organism: Lacticaseibacillus rhamnosus
299 reactions and 219 genes.

154. diacylglycerol kinase (n-C14:1) (rxn08296_c), EC 2.7.1.107
   ATP + 1,2-Diacyl-sn-glycerol ditetradec-7-enoyl <-> ADP + 1,2-ditetradec-7-enoyl-sn-glycerol 3-phosphate  (cytosol)
   Genes: 1380361_._3_._peg_._286

155. CDP-diacylglycerol synthetase (n-C14:1) (rxn08308_c), EC 2.7.7.41
   CTP + 1,2-ditetradec-7-enoyl-sn-glycerol 3-phosphate <-> PPi + H+ + CDP-1,2-ditetradec-7-enoylglycerol  (cytosol)
   Genes: 1380361_._3_._peg_._350

156. O3-acetyl-L-serine:thiosulfate 2-amino-2-carboxyethyltransferase (reducing, L-cysteine-forming) (rxn05733_c), EC 2.5.1.47, 2.5.1.49
   H2S2O3 + O-Acetyl-L-serine + trdrd -> Acetate + H+ + Sulfite + L-Cysteine + trdox  (cytosol)
   Genes: 1380361_._3_._peg_._2340

157. citrate oxaloacetate-lyase (forming acetate from the pro-S carboxymethyl group of citrate) (rxn00265_c), EC 4.1.3.6
   Citrate <-> Acetate + Oxaloacetate  (cytosol)
   Genes: 1380361_._3_._peg_._644 or 1380361_._3_._peg_._643 or 1380361_._3_._peg_._645

158. NADH dehydrogenase (menaquinone-8 & 0 protons) (rxn08971_c), EC 1.6.5.3
   NADH + H+ + Menaquinone 8 -> NAD + Menaquinol 8  (cytosol)
   Genes: 1380361_._3_._peg_._1312

159. quinone reductase (rxn08976_c), EC 1.6.5.2, 1.6.5.3
   NADH + H+ + 2-Demethylmenaquinone 8 <-> NAD + 2-Demethylmenaquinol 8  (cytosol)
   Genes: 1380361_._3_._peg_._1312

160. rxn02687 (rxn02687_c), EC 1.1.1.379, 1.2.1.-
   NAD + (R)-Mandelate <-> NADH + H+ + Benzoylformate  (cytosol)
   Genes: 1380361_._3_._peg_._1836

161. 4-methyl-pentanoyl-ACP:malonyl-[acyl-carrier-protein] C-acyltransferase (decarboxylating) (rxn05413_c), EC 2.3.1.0
   Malonyl-acyl-carrierprotein- + 4-methyl-pentanoyl-ACP -> CO2 + ACP + 6-methyl-3-oxo-heptanoyl-ACP  (cytosol)
   Genes: 1380361_._3_._peg_._867 and 1380361_._3_._peg_._872

162. ATP:sedoheptulose 1-phosphotransferase (rxn02703_c), EC 2.7.1.3
   ATP + Volemulose <-> ADP + Sedoheptulose 1-phosphate  (cytosol)
   Genes: 1380361_._3_._peg_._705

163. reduced-riboflavin:NAD+ oxidoreductase (rxn08521_c), EC 1.5.1.30, 1.5.1.41
   NADH + 2 H+ + Riboflavin <-> NAD + Reduced riboflavin  (cytosol)
   Genes: 1380361_._3_._peg_._412

164. 2-Acetolactate carboxy-lyase (rxn02113_c), EC 4.1.1.5
   H+ + ALCTT -> CO2 + ACTN  (cytosol)
   Genes: 1380361_._3_._peg_._624

165. NAD kinase (dTTP) (rxn10060_c), EC 2.7.1.23
   NAD + TTP <-> NADP + H+ + dTDP  (cytosol)
   Genes: 1380361_._3_._peg_._2603

166. methionyl aminopeptidase (rxn12638_c)
   H2O + gly-pro-L -> Glycine + L-Proline  (cytosol)
   Genes: 1380361_._3_._peg_._2816 or (1380361_._3_._peg_._2147 or 1380361_._3_._peg_._416)

167. FACOAL150(anteiso) (rxn05248_c), EC 6.2.1.3
   ATP + CoA + fa4 -> PPi + AMP + fa4coa  (cytosol)
   Genes: 1380361_._3_._peg_._1206

168. lactate oxidation (rxn08792_c), EC 1.1.2.3
   L-Lactate + Ubiquinone-8 -> Pyruvate + Ubiquinol-8  (cytosol)
   Genes: 1380361_._3_._peg_._1286 or 1380361_._3_._peg_._1355 or 1380361_._3_._peg_._2370 or 1380361_._3_._peg_._50

169. 2-Acetolactate pyruvate-lyase (carboxylating) (rxn02185_c), EC 2.2.1.6
   TPP + ALCTT <-> Pyruvate + 2-Hydroxyethyl-ThPP  (cytosol)
   Genes: 1380361_._3_._peg_._625

170. 6-methyl-heptanoyl-ACP:malonyl-[acyl-carrier-protein] C-acyltransferase (decarboxylating) (rxn05417_c), EC 2.3.1.0
   Malonyl-acyl-carrierprotein- + 6-methyl-heptanoyl-ACP -> CO2 + ACP + 8-methyl-3-oxo-nonanoyl-ACP  (cytosol)
   Genes: 1380361_._3_._peg_._867 and 1380361_._3_._peg_._872

171. Citramalyl-CoA hydro-lyase (rxn01804_c), EC 4.2.1.56
   Citramalyl-CoA <-> H2O + Itaconyl-CoA  (cytosol)
   Genes: 1380361_._3_._peg_._1435

172. isopentadecanoyl-Diacylglycerol kinase (rxn10256_c), EC 2.7.1.107
   ATP + 1,2-Diisopentadecanoyl-sn-glycerol <-> ADP + 1,2-diisopentadecanoyl-sn-glycerol 3-phosphate  (cytosol)
   Genes: 1380361_._3_._peg_._286

173. isopentadecanoyl-phosphatidate cytidylyltransferase (rxn10223_c), EC 2.7.7.41
   CTP + 1,2-diisopentadecanoyl-sn-glycerol 3-phosphate <-> PPi + H+ + CDP-1,2-diisopentadecanoylglycerol  (cytosol)
   Genes: 1380361_._3_._peg_._350

174. Biuret amidohydrolase (rxn03848_c), EC 3.5.1.84
   H2O + H+ + Biuret <-> CO2 + NH3 + Urea  (cytosol)
   Genes: 1380361_._3_._peg_._44

175. D-ribose aldose-ketose-isomerase (rxn00798_c), EC 5.3.1.20
   D-Ribose <-> D-Ribulose  (cytosol)
   Genes: 1380361_._3_._peg_._1818

176. diacylglycerol kinase (n-C18:1) (rxn08300_c), EC 2.7.1.107
   ATP + 1,2-Diacyl-sn-glycerol dioctadec-11-enoyl <-> ADP + 1,2-dioctadec-11-enoyl-sn-glycerol 3-phosphate  (cytosol)
   Genes: 1380361_._3_._peg_._286

177. CDP-diacylglycerol synthetase (n-C18:1) (rxn08312_c), EC 2.7.7.41
   CTP + 1,2-dioctadec-11-enoyl-sn-glycerol 3-phosphate <-> PPi + H+ + CDP-1,2-dioctadec-11-enoylglycerol  (cytosol)
   Genes: 1380361_._3_._peg_._350

178. diacylglycerol kinase (n-C16:0) (rxn08297_c), EC 2.7.1.107
   ATP + 1,2-Diacyl-sn-glycerol dihexadecanoyl <-> ADP + 1,2-dihexadecanoyl-sn-glycerol 3-phosphate  (cytosol)
   Genes: 1380361_._3_._peg_._286

179. CDP-diacylglycerol synthetase (n-C16:0) (rxn08309_c), EC 2.7.7.41
   CTP + 1,2-dihexadecanoyl-sn-glycerol 3-phosphate <-> PPi + H+ + CDP-1,2-dihexadecanoylglycerol  (cytosol)
   Genes: 1380361_._3_._peg_._350

180. isopentadecanoyl-lipoteichoic acid synthesis (n=24), unlinked, D-alanine substituted (rxn10322_c)
   24 ATP + 24 D-Alanine + Isopentadecanoyllipoteichoic acid (n=24), linked, unsubstituted -> 24 PPi + 24 AMP + 48 H+ + Isopentadecanoyllipoteichoic acid (n=24), linked, D-alanine substituted  (cytosol)
   Genes: 1380361_._3_._peg_._2536

181. Undecaprenyl-diphospho-N-acetylmuramoyl-(N-acetylglucosamine)- (rxn03406_c), EC 6.3.1.2
   ATP + NH3 + Undecaprenyl-diphospho-N-acetylmuramoyl-(N-acetylglucosamine)-L-alanyl-D-glutamyl-L-lysyl-D-alanyl-D-alanine -> ADP + Phosphate + H+ + Undecaprenyl-diphospho-N-acetylmuramoyl-(N-acetylglucosamine)-L-alanyl-D-glutaminyl-L-lysyl-D-alanyl-D-alanine  (cytosol)
   Genes: 1380361_._3_._peg_._425

182. guanylate kinase (GMP:dATP) (rxn09562_c)
   H+ + dATP + GMP <-> GDP + dADP  (cytosol)
   Genes: 1380361_._3_._peg_._403

183. rxn03282 (rxn03282_c), EC 1.1.1.1
   NAD + 5beta-Cholestane-3alpha,7alpha,26-triol <-> NADH + H+ + 3alpha,7alpha-Dihydroxy-5beta-cholestan-26-al  (cytosol)
   Genes: 1380361_._3_._peg_._1462 or 1380361_._3_._peg_._2513

184. Isomaltose 6-alpha-D-glucanohydrolase (rxn01259_c), EC 3.2.1.10
   H2O + Brachiose -> 2 D-Glucose  (cytosol)
   Genes: 1380361_._3_._peg_._1465 or 1380361_._3_._peg_._2221

185. RNA transcription (rxn13784_c)
   -> RNA transcription  (cytosol)
   Genes: 1380361_._3_._peg_._1232 and 1380361_._3_._peg_._1268 and 1380361_._3_._peg_._1269 and 1380361_._3_._peg_._1591 and 1380361_._3_._peg_._1592 and 1380361_._3_._peg_._1707 and 1380361_._3_._peg_._239 and 1380361_._3_._peg_._345 and 1380361_._3_._peg_._380

186. N-Methylhexanamide amidohydrolase (rxn02584_c), EC 3.5.1.39
   H2O + N-Methylhexanamide <-> Methanamine + Hexanoate  (cytosol)
   Genes: 1380361_._3_._peg_._2626

187. ATP:[protein]-L-tyrosine O-phosphotransferase (receptor-type) (rxn06181_c), EC 2.7.10.1, 2.7.10.2, 2.7.12.1
   ATP + Protein tyrosine <-> ADP + Protein tyrosine phosphate  (cytosol)
   Genes: 1380361_._3_._peg_._157

188. alpha-D-Hexose 1-phosphate 1,6-phosphomutase (rxn02379_c), EC 5.4.2.2
   alpha-D-Hexose 1-phosphate <-> alpha-D-Hexose 6-phosphate  (cytosol)
   Genes: 1380361_._3_._peg_._2688

189. isotetradecanoyl-lipoteichoic acid synthesis (n=24), unlinked, D-alanine substituted (rxn10321_c)
   24 ATP + 24 D-Alanine + Isotetradecanoyllipoteichoic acid (n=24), linked, unsubstituted -> 24 PPi + 24 AMP + 48 H+ + Isotetradecanoyllipoteichoic acid (n=24), linked, D-alanine substituted  (cytosol)
   Genes: 1380361_._3_._peg_._2536

190. aminopeptidase (rxn12643_c), EC 3.4.13.18
   H2O + Ala-Leu -> L-Alanine + L-Leucine  (cytosol)
   Genes: 1380361_._3_._peg_._2816 or (1380361_._3_._peg_._2147 or 1380361_._3_._peg_._416)

191. Secondary_alcohol:NAD+ oxidoreductase (rxn05872_c), EC 1.1.1.1
   NAD + Secondary alcohol <-> NADH + H+ + Ketone  (cytosol)
   Genes: 1380361_._3_._peg_._1462 or 1380361_._3_._peg_._2513

192. myristoyl-lipoteichoic acid synthesis (n=24), linked, glucose substituted (rxn10299_c), EC 2.4.1.52
   24 UDP-glucose + Myristoyllipoteichoic acid (n=24), linked, unsubstituted <-> 24 UDP + Myristoyllipoteichoic acid (n=24), linked, glucose substituted  (cytosol)
   Genes: 1380361_._3_._peg_._1028 or 1380361_._3_._peg_._1029 or 1380361_._3_._peg_._2143 or 1380361_._3_._peg_._2144

193. FACOAL170(anteiso) (rxn05251_c), EC 6.2.1.3
   ATP + CoA + fa12 -> PPi + AMP + fa12coa  (cytosol)
   Genes: 1380361_._3_._peg_._1206

194. Protein biosynthesis (rxn13782_c)
   -> Protein biosynthesis  (cytosol)
   Genes: (1380361_._3_._peg_._1045 or 1380361_._3_._peg_._632) and (1380361_._3_._peg_._1192 or 1380361_._3_._peg_._2611) and 1380361_._3_._peg_._1021 and 1380361_._3_._peg_._1032 and 1380361_._3_._peg_._1072 and 1380361_._3_._peg_._1077 and 1380361_._3_._peg_._1217 and 1380361_._3_._peg_._1218 and 1380361_._3_._peg_._1231 and 1380361_._3_._peg_._1233 and 1380361_._3_._peg_._1234 and 1380361_._3_._peg_._1235 and 1380361_._3_._peg_._1239 and 1380361_._3_._peg_._1240 and 1380361_._3_._peg_._1241 and 1380361_._3_._peg_._1242 and 1380361_._3_._peg_._1243 and 1380361_._3_._peg_._1244 and 1380361_._3_._peg_._1245 and 1380361_._3_._peg_._1246 and 1380361_._3_._peg_._1247 and 1380361_._3_._peg_._1248 and 1380361_._3_._peg_._1249 and 1380361_._3_._peg_._1250 and 1380361_._3_._peg_._1251 and 1380361_._3_._peg_._1252 and 1380361_._3_._peg_._1253 and 1380361_._3_._peg_._1254 and 1380361_._3_._peg_._1255 and 1380361_._3_._peg_._1256 and 1380361_._3_._peg_._1257 and 1380361_._3_._peg_._1258 and 1380361_._3_._peg_._1264 and 1380361_._3_._peg_._1265 and 1380361_._3_._peg_._1272 and 1380361_._3_._peg_._1278 and 1380361_._3_._peg_._1307 and 1380361_._3_._peg_._1349 and 1380361_._3_._peg_._1372 and 1380361_._3_._peg_._1709 and 1380361_._3_._peg_._1724 and 1380361_._3_._peg_._1726 and 1380361_._3_._peg_._18 and 1380361_._3_._peg_._1843 and 1380361_._3_._peg_._218 and 1380361_._3_._peg_._241 and 1380361_._3_._peg_._242 and 1380361_._3_._peg_._2522 and 1380361_._3_._peg_._2586 and 1380361_._3_._peg_._2780 and 1380361_._3_._peg_._2781 and 1380361_._3_._peg_._2782 and 1380361_._3_._peg_._290 and 1380361_._3_._peg_._295 and 1380361_._3_._peg_._296 and 1380361_._3_._peg_._2963 and 1380361_._3_._peg_._2970 and 1380361_._3_._peg_._357 and 1380361_._3_._peg_._368 and 1380361_._3_._peg_._372 and 1380361_._3_._peg_._392 and 1380361_._3_._peg_._399 and 1380361_._3_._peg_._417 and 1380361_._3_._peg_._419 and 1380361_._3_._peg_._446 and 1380361_._3_._peg_._447 and 1380361_._3_._peg_._475 and 1380361_._3_._peg_._476 and 1380361_._3_._peg_._484 and 1380361_._3_._peg_._519 and 1380361_._3_._peg_._619 and 1380361_._3_._peg_._64 and 1380361_._3_._peg_._65 and 1380361_._3_._peg_._760 and 1380361_._3_._peg_._92

195. D-Mannitol-1-phosphate:NAD+ 5-oxidoreductase (rxn00546_c), EC 1.1.1.17
   NAD + D-mannitol-1-phosphate <-> NADH + H+ + D-fructose-6-phosphate  (cytosol)
   Genes: 1380361_._3_._peg_._1672 or 1380361_._3_._peg_._1672

196. ITP:D-fructose-6-phosphate 1-phosphotransferase (rxn00557_c), EC 2.7.1.11
   ITP + D-fructose-6-phosphate <-> H+ + IDP + D-fructose-1,6-bisphosphate  (cytosol)
   Genes: 1380361_._3_._peg_._2929

197. UTP:D-fructose-6-phosphate 1-phosphotransferase (rxn00556_c), EC 2.7.1.11
   UTP + D-fructose-6-phosphate <-> UDP + H+ + D-fructose-1,6-bisphosphate  (cytosol)
   Genes: 1380361_._3_._peg_._2929

198. ADP:D-fructose-6-phosphate 1-phosphotransferase (rxn04043_c), EC 2.7.1.146
   ADP + D-fructose-6-phosphate <-> AMP + 2 H+ + D-fructose-1,6-bisphosphate  (cytosol)
   Genes: 1380361_._3_._peg_._2175

199. CTP:D-fructose-6-phosphate 1-phosphotransferase (rxn00554_c), EC 2.7.1.11
   CTP + D-fructose-6-phosphate <-> H+ + CDP + D-fructose-1,6-bisphosphate  (cytosol)
   Genes: 1380361_._3_._peg_._2929

200. D-mannose-6-phosphate aldose-ketose-isomerase (rxn00559_c), EC 5.3.1.8
   D-mannose-6-phosphate <-> D-fructose-6-phosphate  (cytosol)
   Genes: 1380361_._3_._peg_._2128

201. D-glucose-6-phosphate aldose-ketose-isomerase (rxn00558_c), EC 5.3.1.9
   D-glucose-6-phosphate <-> D-fructose-6-phosphate  (cytosol)
   Genes: 1380361_._3_._peg_._2853

202. 12-methyl-tridecanoyl-ACP:malonyl-[acyl-carrier-protein] C-acyltransferase (decarboxylating) (rxn05429_c), EC 2.3.1.0
   Malonyl-acyl-carrierprotein- + 12-methyl-tridecanoyl-ACP -> CO2 + ACP + 14-methyl-3-oxo-pentadecanoyl-ACP  (cytosol)
   Genes: 1380361_._3_._peg_._867 and 1380361_._3_._peg_._872

203. isohexadecanoyl-Diacylglycerol kinase (rxn10258_c), EC 2.7.1.107
   ATP + 1,2-Diisohexadecanoyl-sn-glycerol <-> ADP + 1,2-diisohexadecanoyl-sn-glycerol 3-phosphate  (cytosol)
   Genes: 1380361_._3_._peg_._286

204. isohexadecanoyl-phosphatidate cytidylyltransferase (rxn10225_c), EC 2.7.7.41
   CTP + 1,2-diisohexadecanoyl-sn-glycerol 3-phosphate <-> PPi + H+ + CDP-1,2-diisohexadecanoylglycerol  (cytosol)
   Genes: 1380361_._3_._peg_._350

205. palmitoyl-lipoteichoic acid synthesis (n=24), unlinked, D-alanine substituted (rxn10316_c)
   24 ATP + 24 D-Alanine + Palmitoyllipoteichoic acid (n=24), linked, unsubstituted -> 24 PPi + 24 AMP + 48 H+ + Palmitoyllipoteichoic acid (n=24), linked, D-alanine substituted  (cytosol)
   Genes: 1380361_._3_._peg_._2536

206. isohexadecanoyl-lipoteichoic acid synthesis (n=24), unlinked, D-alanine substituted (rxn10324_c)
   24 ATP + 24 D-Alanine + Isohexadecanoyllipoteichoic acid (n=24), linked, unsubstituted -> 24 PPi + 24 AMP + 48 H+ + Isohexadecanoyllipoteichoic acid (n=24), linked, D-alanine substituted  (cytosol)
   Genes: 1380361_._3_._peg_._2536

207. Sepiapterin aminohydrolase (rxn02131_c), EC 3.5.4.24
   H2O + H+ + Sepiapterin <-> NH3 + Xanthopterin-B2  (cytosol)
   Genes: 1380361_._3_._peg_._1788

208. fatty-acid--CoA ligase (hexadecenoate), peroxisomal (rxn09450_c)
   ATP + CoA + hexadecenoate -> PPi + AMP + Hexadecenoyl-CoA  (cytosol)
   Genes: 1380361_._3_._peg_._1206

209. Maltodextrin glucosidase (dextrin) (rxn09989_c)
   5 H2O + Dextrin -> 6 D-Glucose  (cytosol)
   Genes: 1380361_._3_._peg_._1465 or 1380361_._3_._peg_._2221

210. anteisopentadecanoyl-lipoteichoic acid synthesis (n=24), linked, glucose substituted (rxn10305_c), EC 2.4.1.52
   24 UDP-glucose + Anteisopentadecanoyllipoteichoic acid (n=24), linked, unsubstituted <-> 24 UDP + Anteisopentadecanoyllipoteichoic acid (n=24), linked, glucose substituted  (cytosol)
   Genes: 1380361_._3_._peg_._1028 or 1380361_._3_._peg_._1029 or 1380361_._3_._peg_._2143 or 1380361_._3_._peg_._2144

211. UDPglucosamine 4-epimerase (rxn02737_c), EC 5.1.3.16
   UDP-glucosamine <-> UDP-galactosamine  (cytosol)
   Genes: 1380361_._3_._peg_._2413 or 1380361_._3_._peg_._747

212. Arbutin 6-phosphate glucohydrolase (rxn08025_c), EC 3.2.1.86
   H2O + Arbutin-6P <-> D-glucose-6-phosphate + Quinol  (cytosol)
   Genes: 1380361_._3_._peg_._1444 or 1380361_._3_._peg_._1811 or 1380361_._3_._peg_._1885 or 1380361_._3_._peg_._2827 or 1380361_._3_._peg_._933

213. 6-phospho-beta-glucosidase (rxn09992_c)
   H2O + Salicin-6P -> D-glucose-6-phosphate + Saligenin  (cytosol)
   Genes: 1380361_._3_._peg_._1444 or 1380361_._3_._peg_._1811 or 1380361_._3_._peg_._1885 or 1380361_._3_._peg_._2827 or 1380361_._3_._peg_._933

214. ATP:erythritol 4-phosphotransferase (rxn01754_c), EC 2.7.1.27
   ATP + Phycite <-> ADP + D-Erythritol 4-phosphate  (cytosol)
   Genes: 1380361_._3_._peg_._1418 or 1380361_._3_._peg_._2404

215. 3-Oxooctodecanoyl-ACP:malonyl-[acyl-carrier-protein] C-acyltransferase (decarboxylating) (rxn05460_c), EC 2.3.1.0
   hexadecanoyl-acp + Malonyl-acyl-carrierprotein- -> CO2 + ACP + 3-Oxooctodecanoyl-ACP  (cytosol)
   Genes: 1380361_._3_._peg_._867 and 1380361_._3_._peg_._872

216. rxn04132 (rxn04132_c)
   H2O + 5-Hydroxyisourate -> CO2 + H+ + (R)-Allantoin  (cytosol)

217. L-Lactate dehydrogenase (menaquinone) (rxn08793_c), EC 1.1.2.3
   L-Lactate + Menaquinone 8 -> Pyruvate + Menaquinol 8  (cytosol)
   Genes: 1380361_._3_._peg_._1286 or 1380361_._3_._peg_._1355 or 1380361_._3_._peg_._2370 or 1380361_._3_._peg_._50

218. ATP:viomycin O-phosphotransferase (rxn02576_c), EC 2.7.1.103
   ATP + Viomycin <-> ADP + H+ + O-Phosphoviomycin  (cytosol)
   Genes: 1380361_._3_._peg_._286

219. anteisopentadecanoyl-Diacylglycerol kinase (rxn10257_c), EC 2.7.1.107
   ATP + 1,2-Dianteisopentadecanoyl-sn-glycerol <-> ADP + 1,2-dianteisopentadecanoyl-sn-glycerol 3-phosphate  (cytosol)
   Genes: 1380361_._3_._peg_._286

220. anteisopentadecanoyl-phosphatidate cytidylyltransferase (rxn10224_c), EC 2.7.7.41
   CTP + 1,2-dianteisopentadecanoyl-sn-glycerol 3-phosphate <-> PPi + H+ + CDP-1,2-dianteisopentadecanoylglycerol  (cytosol)
   Genes: 1380361_._3_._peg_._350

221. anteisopentadecanoyl-lipoteichoic acid synthesis (n=24), unlinked, D-alanine substituted (rxn10323_c)
   24 ATP + 24 D-Alanine + Anteisopentadecanoyllipoteichoic acid (n=24), linked, unsubstituted -> 24 PPi + 24 AMP + 47 H+ + Anteisopentadecanoyllipoteichoic acid (n=24), linked, D-alanine substituted  (cytosol)
   Genes: 1380361_._3_._peg_._2536

222. ATP:protein-L-histidine N(pi)-phosphotransferase (rxn06197_c), EC 2.7.13.1
   ATP + Protein histidine <-> ADP + H+ + Protein N-pros-phosphohistidine  (cytosol)
   Genes: 1380361_._3_._peg_._1996 or 1380361_._3_._peg_._925

223. FACOAL140(ISO) (rxn05247_c), EC 6.2.1.3
   ATP + CoA + fa1 -> PPi + AMP + fa1coa  (cytosol)
   Genes: 1380361_._3_._peg_._1206

224. isotetradecanoyl-lipoteichoic acid synthesis (n=24), linked, glucose substituted (rxn10303_c), EC 2.4.1.52
   24 UDP-glucose + Isotetradecanoyllipoteichoic acid (n=24), linked, unsubstituted <-> 24 UDP + Isotetradecanoyllipoteichoic acid (n=24), linked, glucose substituted  (cytosol)
   Genes: 1380361_._3_._peg_._1028 or 1380361_._3_._peg_._1029 or 1380361_._3_._peg_._2143 or 1380361_._3_._peg_._2144

225. rxn06750 (rxn06750_c), EC 2.4.99.8
   CMP-N-acetylneuraminate + GM2 <-> CMP + H+ + GD2  (cytosol)
   Genes: 1380361_._3_._peg_._409

226. PPTT (rxn03892_c), EC 2.5.1.-, 2.5.1.33
   Isopentenyldiphosphate + pendp -> PPi + H+ + all-trans-Hexaprenyl diphosphate  (cytosol)
   Genes: (1380361_._3_._peg_._1056 or 1380361_._3_._peg_._924) or 1380361_._3_._peg_._1055

227. trans-hexaprenyltranstransferase (rxn03891_c), EC 2.5.1.-, 2.5.1.30
   Isopentenyldiphosphate + all-trans-Hexaprenyl diphosphate -> PPi + H+ + all-trans-Heptaprenyl diphosphate  (cytosol)
   Genes: (1380361_._3_._peg_._1056 or 1380361_._3_._peg_._924) and 1380361_._3_._peg_._1055

228. rxn12008 (rxn12008_c), EC 2.5.1.-
   Isopentenyldiphosphate + all-trans-Heptaprenyl diphosphate -> PPi + H+ + Farnesylfarnesylgeraniol  (cytosol)

229. [Protein]-L-serine epimerase (rxn06870_c), EC 5.1.1.16
   Protein serine <-> [Protein]-D-serine  (cytosol)
   Genes: 1380361_._3_._peg_._2538

230. FACOAL170(ISO) (rxn05252_c), EC 6.2.1.3
   ATP + CoA + fa11 -> PPi + AMP + fa11coa  (cytosol)
   Genes: 1380361_._3_._peg_._1206

231. CMP-N-acetylneuraminate:alpha-N-acetylneuraminyl-2,3-beta-D-galactoside alpha-2,8-N-acetylneuraminyltransferase (rxn06728_c), EC 2.4.99.8
   CMP-N-acetylneuraminate + alpha-N-Acetylneuraminyl-2,3-beta-D-galactosyl-R <-> CMP + H+ + alpha-N-Acetylneuraminyl-2,8-alpha-N-acetylneuraminyl-2,3-beta-D- galactosyl-R  (cytosol)
   Genes: 1380361_._3_._peg_._409

232. S-Methyl-3-phospho-1-thio-D-glycerate phosphohydrolase (rxn03002_c), EC 3.1.3.14
   H2O + S-Methyl-3-phospho-1-thio-D-glycerate <-> Phosphate + H+ + S-Methyl-1-thio-D-glycerate  (cytosol)
   Genes: 1380361_._3_._peg_._2496

233. isohexadecanoyl-lipoteichoic acid synthesis (n=24), linked, glucose substituted (rxn10306_c), EC 2.4.1.52
   24 UDP-glucose + Isohexadecanoyllipoteichoic acid (n=24), linked, unsubstituted <-> 24 UDP + Isohexadecanoyllipoteichoic acid (n=24), linked, glucose substituted  (cytosol)
   Genes: 1380361_._3_._peg_._1028 or 1380361_._3_._peg_._1029 or 1380361_._3_._peg_._2143 or 1380361_._3_._peg_._2144

234. Lysolecithin 2,3-acylmutase (rxn02391_c), EC 5.4.1.1
   3-Lysolecithin <-> 2-Lysolecithin  (cytosol)
   Genes: 1380361_._3_._peg_._2657 or 1380361_._3_._peg_._2722

235. FACOAL150(ISO) (rxn05249_c), EC 6.2.1.3
   ATP + CoA + fa3 -> PPi + AMP + fa3coa  (cytosol)
   Genes: 1380361_._3_._peg_._1206

236. CoA,glutathione:NADP+ oxidoreductase (disulfide-forming) (rxn03980_c), EC 1.8.1.10
   NADP + CoA + GSH <-> NADPH + CoA-glutathione  (cytosol)
   Genes: 1380361_._3_._peg_._1898

237. Dihydrolipoamide:NAD+ oxidoreductase (rxn01241_c), EC 1.8.1.4
   NAD + Dihydrolipoamide <-> NADH + H+ + Lipoamide  (cytosol)
   Genes: 1380361_._3_._peg_._49

238. 2-oxoglutarate:[dihydrolipoyllysine-residue succinyltransferase]-lipoyllysine 2-oxidoreductase (decarboxylating, acceptor-succinylating) (rxn01243_c), EC 1.2.4.2
   2-Oxoglutarate + H+ + Lipoamide <-> CO2 + S-Succinyldihydrolipoamide  (cytosol)
   Genes: 1380361_._3_._peg_._2307

239. diacylglycerol kinase (n-C12:0) (rxn08294_c), EC 2.7.1.107
   ATP + 1,2-Diacyl-sn-glycerol didodecanoyl <-> ADP + 1,2-didodecanoyl-sn-glycerol 3-phosphate  (cytosol)
   Genes: 1380361_._3_._peg_._286

240. CDP-diacylglycerol synthetase (n-C12:0) (rxn08306_c), EC 2.7.7.41
   CTP + 1,2-didodecanoyl-sn-glycerol 3-phosphate <-> PPi + H+ + CDP-1,2-didodecanoylglycerol  (cytosol)
   Genes: 1380361_._3_._peg_._350

241. 6-phospho-beta-D-glucosyl-(1->4)-D-glucose 6-phosphoglucohydrolase (rxn00608_c), EC 3.2.1.86
   H2O + cellobiose 6-phoshate -> D-Glucose + D-glucose-6-phosphate  (cytosol)
   Genes: (1380361_._3_._peg_._1444 or 1380361_._3_._peg_._1811 or 1380361_._3_._peg_._1885 or 1380361_._3_._peg_._2827 or 1380361_._3_._peg_._933) or (1380361_._3_._peg_._1444 or 1380361_._3_._peg_._1811 or 1380361_._3_._peg_._1885 or 1380361_._3_._peg_._2827 or 1380361_._3_._peg_._933)

242. Undecaprenyl-diphospho-N-acetylmuramoyl-(N-acetylglucosamine)- (rxn03409_c), EC 6.3.1.2
   ATP + NH3 + Undecaprenyl-diphospho-N-acetylmuramoyl--N-acetylglucosamine-L-ala-D-glu-meso-2-6-diaminopimeloyl-D-ala-D-ala -> ADP + Phosphate + H+ + Undecaprenyl-diphospho-N-acetylmuramoyl-(N-acetylglucosamine)-L-alanyl-D-glutaminyl-meso-2,6-diaminopimeloyl-D-alanyl-D-alanine  (cytosol)
   Genes: 1380361_._3_._peg_._425

243. rxn03931 (rxn03931_c), EC 3.7.1.-
   H2O + DKDI -> H+ + DKH  (cytosol)
   Genes: 1380361_._3_._peg_._2066

244. ATP:5-dehydro-2-deoxy-D-gluconate 6-phosphotransferase (rxn03932_c)
   ATP + DKH <-> ADP + H+ + DKHP  (cytosol)
   Genes: 1380361_._3_._peg_._2064 and 1380361_._3_._peg_._2065

245. adenylate kinase (Inorganic triphosphate) (rxn10052_c)
   AMP + Triphosphate <-> ADP + PPi  (cytosol)
   Genes: 1380361_._3_._peg_._1237

246. rxn04133 (rxn04133_c)
   H2O + 5-Hydroxyisourate -> CO2 + H+ + Allantoin  (cytosol)

247. 11-Deoxycorticosterone ketol-isomerase (rxn02907_c), EC 5.3.1.21
   DOC <-> 20-Hydroxy-3-oxopregn-4-en-21-al  (cytosol)
   Genes: 1380361_._3_._peg_._1455

248. Acetamide amidohydrolase (rxn00231_c), EC 3.5.1.4
   H2O + Acetamide -> NH3 + Acetate  (cytosol)
   Genes: 1380361_._3_._peg_._1690

249. 8-methyl-nonanoyl-ACP:malonyl-[acyl-carrier-protein] C-acyltransferase (decarboxylating) (rxn05421_c), EC 2.3.1.0
   Malonyl-acyl-carrierprotein- + 8-methyl-nonanoyl-ACP -> CO2 + ACP + 10-methyl-3-oxo-undecanoyl-ACP  (cytosol)
   Genes: 1380361_._3_._peg_._867 and 1380361_._3_._peg_._872

250. hydrogen peroxide reductase (thioredoxin) (rxn09296_c), EC 1.11.1.-
   H2O2 + trdrd -> 2 H2O + trdox  (cytosol)
   Genes: Thioredoxin or Thioredoxin

251. Cystathionine L-homocysteine-lyase (deaminating) (rxn00950_c), EC 4.4.1.8
   H2O + Cystathionine -> NH3 + Pyruvate + Homocysteine  (cytosol)
   Genes: 1380361_._3_._peg_._2595

252. isotetradecanoyl-Diacylglycerol kinase (rxn10255_c), EC 2.7.1.107
   ATP + 1,2-Diisotetradecanoyl-sn-glycerol <-> ADP + 1,2-diisotetradecanoyl-sn-glycerol 3-phosphate  (cytosol)
   Genes: 1380361_._3_._peg_._286

253. isotetradecanoyl-phosphatidate cytidylyltransferase (rxn10222_c), EC 2.7.7.41
   CTP + 1,2-diisotetradecanoyl-sn-glycerol 3-phosphate <-> PPi + H+ + CDP-1,2-diisotetradecanoylglycerol  (cytosol)
   Genes: 1380361_._3_._peg_._350

254. S-Alkyl-L-cysteine S-oxide alkyl-sulfenate-lyase (rxn06517_c), EC 4.4.1.4
   S-Alkyl-L-cysteine S-oxide <-> Dehydroalanine + Alkyl sulfenate  (cytosol)
   Genes: 1380361_._3_._peg_._2595

255. fatty-acid--CoA ligase (octadecenoate) (rxn09448_c)
   ATP + CoA + octadecenoate -> PPi + AMP + Octadecenoyl-CoA  (cytosol)
   Genes: 1380361_._3_._peg_._1206

256. diacylglycerol kinase (n-C14:0) (rxn08295_c), EC 2.7.1.107
   ATP + 1,2-Diacyl-sn-glycerol ditetradecanoyl <-> ADP + 1,2-ditetradecanoyl-sn-glycerol 3-phosphate  (cytosol)
   Genes: 1380361_._3_._peg_._286

257. CDP-diacylglycerol synthetase (n-C14:0) (rxn08307_c), EC 2.7.7.41
   CTP + 1,2-ditetradecanoyl-sn-glycerol 3-phosphate <-> PPi + H+ + CDP-1,2-ditetradecanoylglycerol  (cytosol)
   Genes: 1380361_._3_._peg_._350

258. 2-dehydropantoate formaldehyde-lyase (3-methyl-2-oxobutanoate-forming) (rxn00905_c), EC 2.1.2.11, 4.1.2.12
   2-Dehydropantoate <-> Formaldehyde + 3-Methyl-2-oxobutanoate  (cytosol)
   Genes: 1380361_._3_._peg_._538

259. formaldehyde:NAD+ oxidoreductase (mycothiol-formylating) (rxn03618_c), EC 1.2.1.-, 1.2.1.66
   NAD + Formaldehyde + Mycothiol <-> NADH + H+ + S-Formylmycothiol  (cytosol)
   Genes: 1380361_._3_._peg_._1836

260. 10-methyl-undecanoyl-ACP:malonyl-[acyl-carrier-protein] C-acyltransferase (decarboxylating) (rxn05425_c), EC 2.3.1.0
   Malonyl-acyl-carrierprotein- + 10-methyl-undecanoyl-ACP -> CO2 + ACP + 12-methyl-3-oxo-tridecanoyl-ACP  (cytosol)
   Genes: 1380361_._3_._peg_._867 and 1380361_._3_._peg_._872

261. diacylglycerol kinase (n-C16:1) (rxn08298_c), EC 2.7.1.107
   ATP + 1,2-Diacyl-sn-glycerol dihexadec-9-enoyl <-> ADP + 1,2-dihexadec-9-enoyl-sn-glycerol 3-phosphate  (cytosol)
   Genes: 1380361_._3_._peg_._286

262. CDP-diacylglycerol synthetase (n-C16:1) (rxn08310_c), EC 2.7.7.41
   CTP + 1,2-dihexadec-9-enoyl-sn-glycerol 3-phosphate <-> PPi + H+ + CDP-1,2-dihexadec-9-enoylglycerol  (cytosol)
   Genes: 1380361_._3_._peg_._350

263. CDP-glycerol:poly(glycerophosphate) glycerophosphotransferase (rxn10192_c), EC 2.7.8.12
   45 CDPglycerol + N-Acetyl-beta-D-mannosaminyl-1,4-N-acetyl-D- glucosaminyldiphosphoundecaprenol -> 45 CMP + 45 H+ + Prenol-45n teichoic acid  (cytosol)

264. Poly(glycerol-phosphate) alpha-glucosyltransferase (rxn10193_c), EC 2.4.1.52
   45 UDP-glucose + Prenol-45n teichoic acid <-> 45 UDP + Prenol-45n teichoic acid-glucose substituted  (cytosol)
   Genes: 1380361_._3_._peg_._1028 or 1380361_._3_._peg_._1029 or 1380361_._3_._peg_._2143 or 1380361_._3_._peg_._2144

265. D-alanine-poly(phosphoribitol) ligase (rxn10191_c), EC 6.1.1.13
   45 ATP + 45 D-Alanine + Prenol-45n teichoic acid -> 45 PPi + 45 AMP + 90 H+ + Prenol-45n teichoic acid-alanine substituted  (cytosol)
   Genes: 1380361_._3_._peg_._2533 and 1380361_._3_._peg_._2534 and 1380361_._3_._peg_._2536

266. isoheptadecanoyl-UDP-glucosyltransferase (monoglucosyl) (rxn10283_c)
   UDP-glucose + 1,2-Diisoheptadecanoyl-sn-glycerol -> UDP + Monoglucosyl-1,2 diisoheptadecanoylglycerol  (cytosol)

267. isoheptadecanoyl-UDP-glucosyltransferase (diglucosyl) (rxn10274_c)
   UDP-glucose + Monoglucosyl-1,2 diisoheptadecanoylglycerol -> UDP + Diglucosyl-1,2 diisoheptadecanoylglycerol  (cytosol)

268. isoheptadecanoyl-lipoteichoic acid synthesis (n=24), linked, unsubstituted (rxn10292_c), EC 2.7.8.12
   24 CDPglycerol + Diglucosyl-1,2 diisoheptadecanoylglycerol -> 24 CMP + 24 H+ + Isoheptadecanoyllipoteichoic acid (n=24), linked, unsubstituted  (cytosol)

269. isoheptadecanoyl-lipoteichoic acid synthesis (n=24), linked, glucose substituted (rxn10301_c), EC 2.4.1.52
   24 UDP-glucose + Isoheptadecanoyllipoteichoic acid (n=24), linked, unsubstituted <-> 24 UDP + Isoheptadecanoyllipoteichoic acid (n=24), linked, glucose substituted  (cytosol)
   Genes: 1380361_._3_._peg_._1028 or 1380361_._3_._peg_._1029 or 1380361_._3_._peg_._2143 or 1380361_._3_._peg_._2144

270. isoheptadecanoyl-lipoteichoic acid synthesis (n=24), unlinked, D-alanine substituted (rxn10319_c)
   24 ATP + 24 D-Alanine + Isoheptadecanoyllipoteichoic acid (n=24), linked, unsubstituted -> 24 PPi + 24 AMP + 48 H+ + Isoheptadecanoyllipoteichoic acid (n=24), linked, D-alanine substituted  (cytosol)
   Genes: 1380361_._3_._peg_._2536

271. isoheptadecanoyl-lipoteichoic acid synthesis (n=24), linked, N-acetylglucosamine substituted (rxn10310_c), EC 2.7.8.-
   24 UDP-N-acetylglucosamine + Isoheptadecanoyllipoteichoic acid (n=24), linked, unsubstituted -> 24 UDP + Isoheptadecanoyllipoteichoic acid (n=24), linked, N-acetyl-D-glucosamine  (cytosol)

272. anteisoheptadecanoyl-UDP-glucosyltransferase (monoglucosyl) (rxn10284_c)
   UDP-glucose + 1,2-Dianteisoheptadecanoyl-sn-glycerol -> UDP + Monoglucosyl-1,2 dianteisoheptadecanoylglycerol  (cytosol)

273. anteisoheptadecanoyl-UDP-glucosyltransferase (diglucosyl) (rxn10275_c)
   UDP-glucose + Monoglucosyl-1,2 dianteisoheptadecanoylglycerol -> UDP + Diglucosyl-1,2 dianteisoheptadecanoylglycerol  (cytosol)

274. anteisoheptadecanoyl-lipoteichoic acid synthesis (n=24), linked, unsubstituted (rxn10293_c), EC 2.7.8.12
   24 CDPglycerol + Diglucosyl-1,2 dianteisoheptadecanoylglycerol -> 24 CMP + 24 H+ + Anteisoheptadecanoyllipoteichoic acid (n=24), linked, unsubstituted  (cytosol)

275. anteisoheptadecanoyl-lipoteichoic acid synthesis (n=24), linked, glucose substituted (rxn10302_c), EC 2.4.1.52
   24 UDP-glucose + Anteisoheptadecanoyllipoteichoic acid (n=24), linked, unsubstituted <-> 24 UDP + Anteisoheptadecanoyllipoteichoic acid (n=24), linked, glucose substituted  (cytosol)
   Genes: 1380361_._3_._peg_._1028 or 1380361_._3_._peg_._1029 or 1380361_._3_._peg_._2143 or 1380361_._3_._peg_._2144

276. anteisoheptadecanoyl-lipoteichoic acid synthesis (n=24), unlinked, D-alanine substituted (rxn10320_c)
   24 ATP + 24 D-Alanine + Anteisoheptadecanoyllipoteichoic acid (n=24), linked, unsubstituted -> 24 PPi + 24 AMP + 48 H+ + Anteisoheptadecanoyllipoteichoic acid (n=24), linked, D-alanine substituted  (cytosol)
   Genes: 1380361_._3_._peg_._2536

277. anteisoheptadecanoyl-lipoteichoic acid synthesis (n=24), linked, N-acetylglucosamine substituted (rxn10311_c), EC 2.7.8.-
   24 UDP-N-acetylglucosamine + Anteisoheptadecanoyllipoteichoic acid (n=24), linked, unsubstituted -> 24 UDP + Anteisoheptadecanoyllipoteichoic acid (n=24), linked, N-acetyl-D-glucosamine  (cytosol)

278. stearoyl-UDP-glucosyltransferase (monoglucosyl) (rxn10282_c)
   UDP-glucose + 1,2-Diacyl-sn-glycerol dioctadecanoyl -> UDP + Monoglucosyl-1,2 distearoylglycerol  (cytosol)

279. stearoyl-UDP-glucosyltransferase (diglucosyl) (rxn10273_c)
   UDP-glucose + Monoglucosyl-1,2 distearoylglycerol -> UDP + Diglucosyl-1,2 distearoylglycerol  (cytosol)

280. stearoyl-lipoteichoic acid synthesis (n=24), linked, unsubstituted (rxn10291_c), EC 2.7.8.12
   24 CDPglycerol + Diglucosyl-1,2 distearoylglycerol -> 24 CMP + 24 H+ + Stearoyllipoteichoic acid (n=24), linked, unsubstituted  (cytosol)

281. stearoyl-lipoteichoic acid synthesis (n=24), linked, glucose substituted (rxn10300_c), EC 2.4.1.52
   24 UDP-glucose + Stearoyllipoteichoic acid (n=24), linked, unsubstituted <-> 24 UDP + Stearoyllipoteichoic acid (n=24), linked, glucose substituted  (cytosol)
   Genes: 1380361_._3_._peg_._1028 or 1380361_._3_._peg_._1029 or 1380361_._3_._peg_._2143 or 1380361_._3_._peg_._2144

282. stearoyl-lipoteichoic acid synthesis (n=24), unlinked, D-alanine substituted (rxn10318_c)
   24 ATP + 24 D-Alanine + Stearoyllipoteichoic acid (n=24), linked, unsubstituted -> 24 PPi + 24 AMP + 48 H+ + Stearoyllipoteichoic acid (n=24), linked, D-alanine substituted  (cytosol)
   Genes: 1380361_._3_._peg_._2536

283. stearoyl-lipoteichoic acid synthesis (n=24), linked, N-acetylglucosamine substituted (rxn10309_c), EC 2.7.8.-
   24 UDP-N-acetylglucosamine + Stearoyllipoteichoic acid (n=24), linked, unsubstituted -> 24 UDP + Stearoyllipoteichoic acid (n=24), linked, N-acetyl-D-glucosamine  (cytosol)

284. Lysophospholipase L2 (2-acylglycerophosphoethanolamine, n-C18:0) (rxn08843_c), EC 3.1.1.5
   H+ + Glycerophosphoethanolamine + ocdca -> H2O + 2-Acyl-sn-glycero-3-phosphoethanolamine (n-C18:0)  (cytosol)

285. Phospholipase A1 (phosphatidylethanolamine, n-C18:0) (periplasm) (rxn09135_c), EC 3.1.1.32
   H+ + ocdca + 2-Acyl-sn-glycero-3-phosphoethanolamine (n-C18:0) -> H2O + phosphatidylethanolamine dioctadecanoyl  (cytosol)

286. Lysophospholipase L1 (2-acylglycerophosphoglycerol, n-C18:0) (periplasm) (rxn08815_c), EC 3.1.1.5
   H+ + ocdca + Glycerophosphoglycerol -> H2O + 1-Acyl-sn-glycero-3-phosphoglycerol octadecanoyl  (cytosol)

287. Phospholipase A2 (phosphatidylglycerol, n-C18:0) (periplasm) (rxn09163_c), EC 3.1.1.4
   H+ + ocdca + 1-Acyl-sn-glycero-3-phosphoglycerol octadecanoyl -> H2O + Phosphatidylglycerol dioctadecanoyl  (cytosol)

288. stearoyl-cardiolipin synthase (rxn10336_c)
   2 Phosphatidylglycerol dioctadecanoyl -> Glycerol + Stearoylcardiolipin (B. subtilis)  (cytosol)

289. 2-octaprenyl-6-methoxyphenol hydroxylase (rxn12224_c)
   O2 + 2-Octaprenyl-6-methoxyphenol -> H2O + 2-Octaprenyl-6-methoxy-1,4-benzoquinone  (cytosol)

290. Adenosine 3',5'-bisphosphate 3'-phosphohydrolase (rxn00137_c), EC 3.1.3.7
   H2O + Adenosine 3-5-bisphosphate -> Phosphate + AMP  (cytosol)

291. TECA4S (rxn10197_c)
   H2O + 30 UDP-glucose + 30 UDP-N-acetyl-D-galactosamine -> 30 UDP + 30 H+ + 30 UMP + tcam  (cytosol)

292. 2-octaprenylphenol hydroxylase (rxn12225_c)
   O2 + 2 2-Octaprenylphenol -> 2 2-Octaprenyl-6-hydroxyphenol  (cytosol)

293. Methyltransferase (rxn11944_c), EC 2.1.1.-
   S-Adenosyl-L-methionine + Tetrahydropteroyltri-L-glutamate -> S-Adenosyl-homocysteine + H+ + 5-Methyltetrahydropteroyltri-L-glutamate  (cytosol)
   Genes: 1380361_._3_._peg_._2360

294. S-adenosylmethione:2-demthylmenaquinone methyltransferase (menaquinone 7) (rxn13661_c)
   S-Adenosyl-homocysteine + H+ + Menaquinone 7 -> S-Adenosyl-L-methionine + 2dmmq7  (cytosol)

295. 1,4-dihydroxy-2-naphthoate octaprenyltransferase (rxn05267_c)
   NADH + CO2 + PPi + H+ + 2dmmq7 -> NAD + 1-4-Dihydroxy-2-naphthoate + all-trans-Heptaprenyl diphosphate  (cytosol)

296. biotin-carboxyl-carrier-protein:carbon-dioxide ligase (ADP-forming) (rxn06672_c), EC 6.3.4.14
   ATP + H2CO3 + Holo-[carboxylase] <-> ADP + Phosphate + H+ + Carboxybiotin-carboxyl-carrier protein  (cytosol)
   Genes: 1380361_._3_._peg_._864 and 1380361_._3_._peg_._866

297. Acetyl-CoA:carbon-dioxide ligase (ADP-forming) (rxn06673_c), EC 6.4.1.2
   Acetyl-CoA + Carboxybiotin-carboxyl-carrier protein -> Malonyl-CoA + Holo-[carboxylase]  (cytosol)
   Genes: 1380361_._3_._peg_._862 and 1380361_._3_._peg_._863

298. glycogen synthase (ADPGlc) (rxn08615_c), EC 2.4.1.21
   ADPglucose + glycogen(n-1) <-> ADP + Glycogen  (cytosol)
   Genes: 1380361_._3_._peg_._766

299. 1,4-alpha-glucan-branching enzyme (rxn05740_c)
   Phosphate + Glycogen <-> Glucose-1-phosphate + glycogen(n-1)  (cytosol)
   Genes: 1380361_._3_._peg_._765